Glycolysis / Gluconeogenesis in Streptococcus mutans LJ23
Subsystem of Path2Models BMID000000142231, a genome-scale metabolic model of Streptococcus mutans LJ23. It holds 40 reactions and 40 genes.
The model assigns no subsystems; reactions are grouped by the KEGG pathway of their KEGG reaction, so a group may be only a fragment of its pathway. Arrows are two-way because the pipeline did not curate directions.

1. D-fructose-1,6-bisphosphate D-glyceraldehyde-3-phosphate-lyase (glycerone-phosphate-forming) (MNXR2184_i), EC 4.1.2.13
   D-fructofuranose 1,6-bisphosphate(4-) <-> D-glyceraldehyde 3-phosphate + glycerone phosphate  (intracellular)
   Genes: SMULJ23_0080 or SMULJ23_1477

2. D-glyceraldehyde-3-phosphate:NAD+ oxidoreductase (phosphorylating) (MNXR2549_i), EC 1.2.1.12, 1.2.1.13, 1.2.1.59
   H(+) + NADH(2-) + 3-phosphonato-D-glyceroyl phosphate(4-) <-> D-glyceraldehyde 3-phosphate + NAD(+) + phosphate  (intracellular)
   Genes: SMULJ23_1414 or SMULJ23_1616

3. D-glyceraldehyde-3-phosphate aldose-ketose-isomerase (MNXR5115_i), EC 5.3.1.1
   glycerone phosphate <-> D-glyceraldehyde 3-phosphate  (intracellular)
   Genes: SMULJ23_1283

4. D-glyceraldehyde-3-phosphate:NADP+ oxidoreductase (phosphorylating) (MNXR2550_i), EC 1.2.1.13, 1.2.1.59
   H(+) + 3-phosphonato-D-glyceroyl phosphate(4-) + NADPH <-> NADP(+) + D-glyceraldehyde 3-phosphate + phosphate  (intracellular)
   Genes: SMULJ23_1414 or SMULJ23_1616

5. Ethanol:NADP+ oxidoreductase (MNXR649_i), EC 1.1.1.1, 1.1.1.184, 1.1.1.191, 1.1.1.2, 1.1.1.21, 1.1.1.215, 1.1.1.263, 1.1.1.265, 1.1.1.283, 1.1.1.71, 1.1.1.72, 1.1.1.79, 1.1.1.91
   H(+) + NADPH + acetaldehyde <-> ethanol + NADP(+)  (intracellular)
   Genes: SMULJ23_0099 or SMULJ23_0123

6. ethanol:NAD+ oxidoreductase (MNXR648_i), EC 1.1.1.1, 1.1.1.6, 1.1.1.71, 1.1.1.78
   H(+) + NADH(2-) + acetaldehyde <-> ethanol + NAD(+)  (intracellular)
   Genes: SMULJ23_0099 or SMULJ23_0123

7. ethanol:cytochrome c oxidoreductase (MNXR59803_i), EC 1.1.2.8
   2 H(+) + 2 ferrocytochrome c + acetaldehyde <-> 2 ferricytochrome c + ethanol  (intracellular)
   Genes: SMULJ23_0099 or SMULJ23_0123

8. ethanol:cytochrome c oxidoreductase (MNXR61040_i), EC 1.1.2.7
   2 H(+) + 2 a reduced cytochrome cL + acetaldehyde <-> ethanol + 2 Cytochrome cL  (intracellular)
   Genes: SMULJ23_0099 or SMULJ23_0123

9. (S)-Lactate:NAD+ oxidoreductase (MNXR3215_i), EC 1.1.1.27
   H(+) + NADH(2-) + pyruvate <-> (S)-lactate + NAD(+)  (intracellular)
   Genes: SMULJ23_0924

10. enzyme N6-(dihydrolipoyl)lysine:NAD+ oxidoreductase (MNXR60456_i), EC 1.8.1.4
   H(+) + NADH(2-) + Enzyme N6-(lipoyl)lysine <-> dihydrolipoylprotein + NAD(+)  (intracellular)
   Genes: SMULJ23_0108 or SMULJ23_0685 or SMULJ23_0105 or SMULJ23_0106 or SMULJ23_0107 or SMULJ23_0686 or SMULJ23_0687 or SMULJ23_0688

11. acetyl-CoA:enzyme N6-(dihydrolipoyl)lysine S-acetyltransferase (MNXR15075_i), EC 2.3.1.12
   dihydrolipoylprotein + acetyl-CoA(4-) <-> CoA + [Dihydrolipoyllysine-residue acetyltransferase] S-acetyldihydrolipoyllysine  (intracellular)
   Genes: SMULJ23_0107 or SMULJ23_0688 or SMULJ23_0105 or SMULJ23_0106 or SMULJ23_0108 or SMULJ23_0685 or SMULJ23_0686 or SMULJ23_0687

12. R03270 (MNXR59470_i), EC 1.2.4.1
   H(+) + [Dihydrolipoyllysine-residue acetyltransferase] S-acetyldihydrolipoyllysine + Thiamine diphosphate <-> 2-Hydroxyethyl-ThPP + Enzyme N6-(lipoyl)lysine  (intracellular)
   Genes: SMULJ23_0105 or SMULJ23_0106 or SMULJ23_0686 or SMULJ23_0687 or SMULJ23_0107 or SMULJ23_0108 or SMULJ23_0685 or SMULJ23_0688

13. pyruvate:thiamin diphosphate acetaldehydetransferase (decarboxylating) (MNXR59103_i), EC 1.2.4.1, 2.2.1.6, 4.1.1.1
   H(+) + H(+) + pyruvate + Thiamine diphosphate <-> CO(2) + 2-Hydroxyethyl-ThPP  (intracellular)
   Genes: SMULJ23_0105 or SMULJ23_0106 or SMULJ23_0686 or SMULJ23_0687 or SMULJ23_0661 or SMULJ23_1735 or SMULJ23_1736 or SMULJ23_0107 or SMULJ23_0108 or SMULJ23_0685 or SMULJ23_0688

14. ATP:oxaloacetate carboxy-lyase (transphosphorylating;phosphoenolpyruvate-forming) (MNXR4383_i), EC 4.1.1.49
   CO(2) + ADP + phosphoenolpyruvate <-> ATP + oxaloacetate  (intracellular)
   Genes: SMULJ23_0715 or SMULJ23_1291

15. GTP:oxaloacetate carboxy-lyase (adding GTP;phosphoenolpyruvate-forming) (MNXR55831_i), EC 4.1.1.32
   H(+) + oxaloacetate + GTP <-> CO(2) + GDP(2-) + phosphoenolpyruvate  (intracellular)
   Genes: SMULJ23_0715 or SMULJ23_1291

16. pyruvate:ferredoxin 2-oxidoreductase (CoA-acetylating) (MNXR56605_i), EC 1.2.7.-, 1.2.7.1
   H(+) + CO(2) + reduced ferredoxin + acetyl-CoA(4-) <-> CoA + oxidized ferredoxin + pyruvate  (intracellular)
   Genes: SMULJ23_0105 or SMULJ23_0106 or SMULJ23_0107 or SMULJ23_0108 or SMULJ23_0685 or SMULJ23_0686 or SMULJ23_0687 or SMULJ23_0688 or SMULJ23_1498 or SMULJ23_1577

17. ATP:pyruvate 2-O-phosphotransferase (MNXR4545_i), EC 2.7.1.40
   pyruvate + ATP <-> H(+) + ADP + phosphoenolpyruvate  (intracellular)
   Genes: SMULJ23_0855

18. 2-phospho-D-glycerate hydro-lyase (phosphoenolpyruvate-forming) (MNXR1898_i), EC 4.2.1.11
   H2O + phosphoenolpyruvate <-> 2-phospho-D-glycerate  (intracellular)
   Genes: SMULJ23_0806

19. 2-Phospho-D-glycerate 2,3-phosphomutase (MNXR4195_i), EC 5.4.2.1, 5.4.2.4
   3-phospho-D-glycerate <-> 2-phospho-D-glycerate  (intracellular)
   Genes: SMULJ23_0060 or SMULJ23_0933 or SMULJ23_0934 or SMULJ23_0935 or SMULJ23_1300 or SMULJ23_1389

20. ITP:oxaloacetate carboxy-lyase (adding ITP; phosphoenolpyruvate-forming) (MNXR57656_i), EC 4.1.1.32, 4.1.1.49
   H(+) + CO(2) + phosphoenolpyruvate + IDP <-> ITP(3-) + oxaloacetate  (intracellular)
   Genes: SMULJ23_0715 or SMULJ23_1291

21. ATP:D-fructose-6-phosphate 1-phosphotransferase (MNXR39694_i), EC 2.7.1.11
   H(+) + D-fructofuranose 1,6-bisphosphate(4-) + ADP <-> ATP + beta-D-fructofuranose 6-phosphate(2-)  (intracellular)
   Genes: SMULJ23_0854

22. alpha-D-Glucose 6-phosphate ketol-isomerase (MNXR35757_i), EC 5.3.1.9
   beta-D-fructofuranose 6-phosphate(2-) <-> alpha-D-glucose 6-phosphate(2-)  (intracellular)
   Genes: SMULJ23_1661

23. Protein-N(pai)-phosphohistidine:sugar N(pai)-phosphotransferase (MNXR15133_i), EC 2.7.1.69
   2 H(+) + alpha-D-glucose 6-phosphate(2-) + Protein histidine <-> D-glucopyranose + Protein N(pi)-phospho-L-histidine  (intracellular)
   Genes: SMULJ23_1793

24. Protein-N(pai)-phosphohistidine:sugar N(pai)-phosphotransferase (MNXR15929_i), EC 2.7.1.69
   2 H(+) + arbutin 6-phosphate + Protein histidine <-> hydroquinone O-beta-D-glucopyranoside + Protein N(pi)-phospho-L-histidine  (intracellular)
   Genes: SMULJ23_1793

25. Protein-N(pai)-phosphohistidine:sugar N(pai)-phosphotransferase (MNXR59641_i), EC 2.7.1.69
   2 H(+) + salicin-6-phosphate + Protein histidine <-> salicin + Protein N(pi)-phospho-L-histidine  (intracellular)
   Genes: SMULJ23_1793

26. alpha-D-Glucose 1-phosphate 1,6-phosphomutase (MNXR34277_i), EC 5.4.2.10, 5.4.2.2, 5.4.2.5, 5.4.2.6, 5.4.2.8
   alpha-D-glucose 6-phosphate(2-) <-> alpha-D-glucose 1-phosphate(2-)  (intracellular)
   Genes: SMULJ23_0958

27. alpha-D-Glucose 6-phosphate ketol-isomerase (MNXR6501_i), EC 5.1.3.15, 5.3.1.9
   alpha-D-glucose 6-phosphate(2-) <-> beta-D-glucose 6-phosphate(2-)  (intracellular)
   Genes: SMULJ23_1661

28. D-glucose-6-phosphate aldose-ketose-isomerase (MNXR31472_i), EC 5.3.1.9
   beta-D-fructofuranose 6-phosphate(2-) <-> beta-D-glucose 6-phosphate(2-)  (intracellular)
   Genes: SMULJ23_1661

29. ATP:beta-D-glucose 6-phosphotransferase (MNXR5673_i), EC 2.7.1.1, 2.7.1.2
   H(+) + beta-D-glucose 6-phosphate(2-) + ADP <-> beta-D-glucose + ATP  (intracellular)
   Genes: SMULJ23_1446

30. Polyphosphate:D-glucose 6-phosphotransferase (MNXR14975_i), EC 2.7.1.63
   beta-D-glucose + an oligophosphate <-> an oligophosphate + beta-D-glucose 6-phosphate(2-)  (intracellular)
   Genes: SMULJ23_1446

31. Polyphosphate:D-glucose 6-phosphotransferase (MNXR14977_i), EC 2.7.1.63
   an oligophosphate + alpha-D-glucose <-> an oligophosphate + alpha-D-glucose 6-phosphate(2-)  (intracellular)
   Genes: SMULJ23_1446

32. ATP:alpha-D-glucose 6-phosphotransferase (MNXR14890_i), EC 2.7.1.1, 2.7.1.2
   H(+) + alpha-D-glucose 6-phosphate(2-) + ADP <-> ATP + alpha-D-glucose  (intracellular)
   Genes: SMULJ23_1446

33. alpha-D-Glucose 6-phosphate phosphohydrolase (MNXR14892_i), EC 3.1.3.9
   H2O + alpha-D-glucose 6-phosphate(2-) <-> phosphate + alpha-D-glucose  (intracellular)
   Genes: SMULJ23_1446

34. ADP:D-glucose 6-phosphotransferase (MNXR18584_i), EC 2.7.1.147
   H(+) + AMP + alpha-D-glucose 6-phosphate(2-) <-> ADP + alpha-D-glucose  (intracellular)
   Genes: SMULJ23_1446

35. Arbutin 6-phosphate glucohydrolase (MNXR15930_i), EC 3.2.1.86
   H2O + arbutin 6-phosphate <-> hydroquinone + beta-D-glucose 6-phosphate(2-)  (intracellular)
   Genes: SMULJ23_0526 or SMULJ23_0936 or SMULJ23_1047

36. Salicin 6-phosphate glucohydrolase (MNXR54928_i), EC 3.2.1.86
   H2O + salicin-6-phosphate <-> salicyl alcohol + beta-D-glucose 6-phosphate(2-)  (intracellular)
   Genes: SMULJ23_0526 or SMULJ23_0936 or SMULJ23_1047

37. ADP:D-glucose 6-phosphotransferase (MNXR18585_i), EC 2.7.1.147
   H(+) + AMP + beta-D-glucose 6-phosphate(2-) <-> beta-D-glucose + ADP  (intracellular)
   Genes: SMULJ23_1446

38. D-Fructose-1,6-bisphosphate 1-phosphohydrolase (MNXR39683_i), EC 3.1.3.11
   H2O + D-fructofuranose 1,6-bisphosphate(4-) <-> beta-D-fructofuranose 6-phosphate(2-) + phosphate  (intracellular)
   Genes: SMULJ23_0854

39. ADP:D-fructose-6-phosphate 1-phosphotransferase (MNXR39702_i), EC 2.7.1.146
   H(+) + AMP + D-fructofuranose 1,6-bisphosphate(4-) <-> ADP + beta-D-fructofuranose 6-phosphate(2-)  (intracellular)
   Genes: SMULJ23_0854

40. ATP:3-phospho-D-glycerate 1-phosphotransferase (MNXR4189_i), EC 2.7.2.3
   3-phosphonato-D-glyceroyl phosphate(4-) + ADP <-> 3-phospho-D-glycerate + ATP  (intracellular)
   Genes: SMULJ23_1615

Genes: SMULJ23_0080, SMULJ23_1477, SMULJ23_0099, SMULJ23_0123, SMULJ23_0105, SMULJ23_0106, SMULJ23_0686, SMULJ23_0687, SMULJ23_0661, SMULJ23_1735, SMULJ23_1736, SMULJ23_0107, SMULJ23_0108, SMULJ23_0685, SMULJ23_0688, SMULJ23_0924, SMULJ23_0855, SMULJ23_0806, SMULJ23_0060, SMULJ23_0933, SMULJ23_0934, SMULJ23_0935, SMULJ23_1300, SMULJ23_1389, SMULJ23_1414, SMULJ23_1616, SMULJ23_1283, SMULJ23_0854, SMULJ23_1793, SMULJ23_1661, SMULJ23_0958, SMULJ23_1446, SMULJ23_1615, SMULJ23_0526, SMULJ23_0936, SMULJ23_1047, SMULJ23_0715, SMULJ23_1291, SMULJ23_1498, SMULJ23_1577